Pentose phosphate pathway in Chromobacterium haemolyticum
Subsystem of 394935.39 (emmamglass/ProbioticsAndWomensHealth), a genome-scale metabolic model of Chromobacterium haemolyticum. It holds 18 reactions and 32 genes.
The model file names no subsystems; reactions are grouped by the subsystem or pathway that their identifiers have in BiGG, VMH, KEGG or MetaCyc, so a group may be only a fragment of its pathway.
The model names genes by KEGG entries, such as thq:T2812B_09120. These are probably homologs, not this organism's own genes.

reaction | equation | compartment | EC | gene rule | PMID
Ribokinase | D-Ribose + ATP <=> ribose-5-phosphate + ADP + H+ | cytosol | 2.7.1.15 | thq:T2812B_09120 or pvg:CRN77_11395 or chae:CH06BL_27660 or ddc:Dd586_3831 or amq:AMETH_1761 or mbj:KQ51_01759 | -
5-phosphoribose pyrophosphorylase | ATP + ribose-5-phosphate <=> AMP + H+ + PRPP | cytosol | 2.7.6.1 | crz:D1345_19325 or crz:D1345_00125 | -
ATP:ribose-1,5-bisphosphate phosphotransferase | Ribose 1,5-bisphosphate + ATP + H+ <=> ADP + PRPP | cytosol | 2.7.4.23 | chae:CH06BL_30920 or lhk:LHK_01589 | -
5-phosphoribose isomerase | ribose-5-phosphate <=> D-Ribulose5-phosphate | cytosol | 5.3.1.6 | crz:D1345_15045 or pcay:FRD00_24375 or crz:D1345_17320 | -
Erythrose-4-Phosphate Epimerase | D-Ribulose5-phosphate <=> D-Xylulose5-phosphate | cytosol | 5.1.3.1 | crz:D1345_09705 | -
Transketolase | D-Xylulose5-phosphate + alpha-D-Ribose 5-phosphate <=> Glyceraldehyde3-phosphate + Sedoheptulose7-phosphate | cytosol | 2.2.1.1 | chae:CH06BL_39500 or apv:Apar_0129 or chae:CH06BL_39490 or chae:CH06BL_46370 | -
2-Deoxy-D-Ribose-5-Phosphate Acetaldehyde-Lyase (D-Glyceraldehyde-3-Phosphate-Forming) | deoxyribose-5-phosphate <=> Acetaldehyde + Glyceraldehyde3-phosphate | cytosol | 4.1.2.4 | crz:D1345_03520 or tid:Thein_0176 | -
D-Fructose 6-phosphate:D-glyceraldehyde-3-phosphate glycolaldehyde transferase | D-Xylulose5-phosphate + D-Erythrose4-phosphate <=> Glyceraldehyde3-phosphate + 6-O-phosphonato-beta-D-fructofuranose | cytosol | 2.2.1.1 | chae:CH06BL_39500 or apv:Apar_0129 or chae:CH06BL_39490 or chae:CH06BL_46370 | -
2-Dehydro-3-Deoxy-D-Gluconate-6-Phosphate D-Glyceraldehyde-3-Phosphate-Lyase | 2-Keto-3-deoxy-6-phosphogluconate <=> Pyruvate + Glyceraldehyde3-phosphate | cytosol | 4.1.2.-, 4.1.2.14 | str:Sterm_0677 or crz:D1345_23465 | -
Transaldolase | Glyceraldehyde3-phosphate + Sedoheptulose7-phosphate <=> D-fructose-6-phosphate + D-Erythrose4-phosphate | cytosol | 2.2.1.2 | chae:CH06BL_43940 | -
6-phosphoglucose dehydrogenase | NADP + beta-D-Glucose 6-phosphate <=> 6-phospho-D-glucono-1-5-lactone + NADPH + H+ | cytosol | 1.1.1.49 | crz:D1345_23475 | -
6-Phosphogluconolactonase | H2O + 6-phospho-D-glucono-1-5-lactone <=> 6-Phospho-D-gluconate + H+ | cytosol | 3.1.1.31 | chae:CH06BL_48250 | -
Gluconokinase | GLCN + ATP <=> ADP + H+ + 6-Phospho-D-gluconate | cytosol | 2.7.1.12 | crz:D1345_11890 | -
6-Phospho-D-gluconate hydro-lyase(2-dehydro-3-deoxy-6-phospho-D-gluconate-forming) | 6-Phospho-D-gluconate => 2-Dehydro-3-deoxy-D-galactonate 6-phosphate + H2O | cytosol | 4.2.1.12 | chae:CH06BL_48230 | -
Phosphoglucomutase | Ribose 1-phosphate <=> alpha-D-Ribose 5-phosphate | cytosol | 5.4.2.2, 5.4.2.7 | salx:SALLE_v1c03860 or chae:CH06BL_23780 or crz:D1345_03530 | -
ATP:(R)-glycerate 2-phosphotransferase | ATP + Glycerate <=> ADP + H+ + 2-Phospho-D-glycerate | cytosol | 2.7.1.-, 2.7.1.165, 2.7.1.31 | tni:TVNIR_3182 or chae:CH06BL_40110 | -
2-Deoxy-D-ribose 1-phosphate 1,5-phosphomutase | deoxyribose-1-phosphate <=> deoxyribose-5-phosphate | cytosol | 5.4.2.7 | crz:D1345_03530 | -
Deoxyribokinase | deoxyribose-5-phosphate + ADP + H+ <=> Thyminose + ATP | cytosol | 2.7.1.15 | thq:T2812B_09120 or pvg:CRN77_11395 or chae:CH06BL_27660 or ddc:Dd586_3831 or amq:AMETH_1761 or mbj:KQ51_01759 | -

Genes: thq:T2812B_09120, pvg:CRN77_11395, chae:CH06BL_27660, ddc:Dd586_3831, amq:AMETH_1761, mbj:KQ51_01759, crz:D1345_19325, crz:D1345_00125, crz:D1345_15045, pcay:FRD00_24375, crz:D1345_17320, crz:D1345_09705, crz:D1345_23475, salx:SALLE_v1c03860, chae:CH06BL_23780, crz:D1345_03530, crz:D1345_03520, tid:Thein_0176, chae:CH06BL_39500, apv:Apar_0129, chae:CH06BL_39490, chae:CH06BL_46370, chae:CH06BL_48250, str:Sterm_0677, crz:D1345_23465, tni:TVNIR_3182, chae:CH06BL_40110, chae:CH06BL_30920, lhk:LHK_01589, chae:CH06BL_43940, crz:D1345_11890, chae:CH06BL_48230